One subsystem of bin_027 (David-Lee86/min-com-choc), a genome-scale metabolic model of an organism or community that the file does not name: 3 reactions and 6 genes.

- ATP + UMP → ADP + UDP in the cytosol. cytidylate kinase, encoded by (bin_027_contig14_37955_38764_-) or (bin_027_contig26_258253_258729_+) or (bin_027_contig29_35036_35326_+) or (bin_027_contig29_34644_35018_+) or (bin_027_contig16_36170_36802_-).
- ATP + UDP → ADP + UTP in the cytosol. ATP:nucleoside-diphosphate phosphatransferase, encoded by bin_027_contig43_44777_45232_-.
- ATP + UTP + L-glutamine + H2O → 2 H+ + ADP + phosphate + CTP + L-glutamate in the cytosol. UTP:ammonia ligase(ADP-forming), no gene assigned.

Genes: bin_027_contig14_37955_38764_-, bin_027_contig26_258253_258729_+, bin_027_contig29_35036_35326_+, bin_027_contig29_34644_35018_+, bin_027_contig16_36170_36802_-, bin_027_contig43_44777_45232_-

Subsystem: UTP and CTP de novo biosynthesis